Exchange and demand reactions in Saccharothrix espanaensis DSM 44229
Subsystem of KBase model GCF_000328705.1, a genome-scale metabolic model of Saccharothrix espanaensis DSM 44229. It holds 104 reactions.

Boundary reactions, extracellular space, leaves the system: Gly-Gln; L-Serine; Amylotriose; BET; Gly-Cys; D-Alanine; Cytosine; D-Mannitol; L-methionine R-oxide; Sulfoacetate; hexanesulfonate; Gly-Met; Taurine; Spermidine; Maltohexaose; L-Cysteate; gly-asp-L; N-Acetyl-D-glucosamine; Gly-Phe; Ornithine; Thyminose; Glycerol-3-phosphate; Isethionate; Thiamin; D-Methionine; Sorbitol; Hg2+; Sucrose; Maltose; MOPS; Ala-His; Uracil; Ursin; Cys-Gly; L-Glutamine; Ala-Gln; L-Valine; Cd2+; BIOT; L-alanylglycine; Ala-Leu; L-Methionine S-oxide; GLUM; Pb; L-Methionine; Allantoin; Arsenate; CO2; L-Arginine; Gly-Tyr; ala-L-asp-L; Gly-Leu; methanesulfonate; ala-L-glu-L; L-Lysine; Ferrichrome; gly-glu-L; met-L-ala-L; Xylose; L-Leucine; 4-Hydroxy-benzylalcohol; D-Ribose; Arsenite; gly-pro-L; Glycerol; PPi; Putrescine; TRHL; L-Proline; ethanesulfonate; Glycine; Salicin; L-Isoleucine; Dulcose; D-Mannose; Nicotinamide ribonucleotide; HYXN; D-Serine; butanesulfonate; Choline; Urea; ala-L-Thr-L; gly-asn-L; D-Fructose.

Boundary reactions, extracellular space, both ways: Ca2+; O2; H+; Sulfate; Mn2+; Cl-; fe3; K+; Co2+; Phosphate; Cu2+; Zn2+; Mg; D-Glucose; NH3; Na+; H2O.

Boundary reactions, cytosol, leaves the system: Biomass; glycogen(n-1); S-Adenosyl-4-methylthio-2-oxobutanoate.